KBase model GCF_000026405.1: Exchange and demand reactions
Organism: Leuconostoc citreum KM20
94 reactions.

Boundary reactions, extracellular space, leaves the system: Gly-Gln; ARSENOBETAINE; L-Serine; GLCN; BET; Gly-Cys; D-Alanine; Cytosine; D-Mannitol; L-methionine R-oxide; Gly-Met; Spermidine; gly-asp-L; N-Acetyl-D-glucosamine; CELB; Butyro-betaine; Gly-Phe; Ornithine; Glycerol-3-phosphate; Thiamin; D-Methionine; Sorbitol; Hg2+; Sucrose; Maltose; Ala-His; Uracil; Ursin; Cys-Gly; L-Malate; L-Glutamine; L-Valine; Ala-Gln; Cd2+; BIOT; L-alanylglycine; Ala-Leu; L-Methionine S-oxide; GLUM; L-Arabinose; Pb; L-Methionine; Allantoin; CO2; L-Arginine; Gly-Tyr; Galactose; ala-L-asp-L; Gly-Leu; ala-L-glu-L; L-Lysine; gly-glu-L; met-L-ala-L; Xylose; L-Leucine; 4-Hydroxy-benzylalcohol; gly-pro-L; Glycerol; L-Inositol; Putrescine; TRHL; L-Proline; Glycine; Salicin; L-Isoleucine; Dulcose; D-Mannose; 2-Oxoglutarate; Nicotinamide ribonucleotide; HYXN; D-Serine; ala-L-Thr-L; crotonobetaine; gly-asn-L; D-Fructose.

Boundary reactions, extracellular space, both ways: Ni2+; Ca2+; O2; H+; Sulfate; Cl-; Mn2+; fe3; K+; Co2+; Phosphate; Cu2+; Zn2+; Mg; D-Glucose; NH3; Na+; H2O.

Boundary reactions, cytosol, leaves the system: Biomass.